One subsystem of 2025-01-21-mbm-glucose-gf (C-CoMP-STC/GEM-mit1002), a genome-scale metabolic model of an organism or community that the file does not name: 3 reactions and 2 genes.
The model file names no subsystems; reactions are grouped by the subsystem or pathway that their identifiers have in BiGG, VMH, KEGG or MetaCyc, so a group may be only a fragment of its pathway.

- ATP + CO2 + 7-8-Diaminononanoate → ADP + Phosphate + 3 H+ + Dethiobiotin in the cytosol. 7,8-Diaminononanoate:carbon-dioxide cyclo-ligase (EC 6.3.3.3), encoded by 1338_gene.
- L-Alanine + H+ + Pimeloyl-CoA → CoA + CO2 + 8-Amino-7-oxononanoate in the cytosol. 6-Carboxyhexanoyl-CoA:L-alanine C-carboxyhexanoyltransferase (decarboxylating) (EC 2.3.1.47), encoded by 1336_gene.
- L-Alanine + H+ + 7-Hydroxy-7-oxoheptanoyl-[acyl-carrier protein] → CO2 + 8-Amino-7-oxononanoate + ACP in the cytosol. RXN-11484 (EC 2.3.1.47), encoded by 1336_gene.

Genes: 1338_gene, 1336_gene

Subsystem: Biotin metabolism